Organism: Bos taurus
Category: Metabolic
Propagated by homology from PW025478

Summary
A triglyceride (TG, triacylglycerol, TAG, or triacylglyceride) is an ester derived from glycerol and three fatty acids. Triglycerides are the main constituents of body fat in humans and other animals, as well as vegetable fat. They are also present in the blood to enable the bidirectional transference of adipose fat and blood glucose from the liver, and are a major component of human skin oils (Wikipedia). De novo biosynthesis of triglycerides is also known as the phosphatidic acid pathway, and it is mainly associated with the liver and adipose tissue. All membrane-localized enzymes are coloured dark green in the image. First, dihydroxyacetone phosphate (or glycerone phosphate) from glycolysis is used by the cytosolic enzyme glycerol-3-phosphate dehydrogenase [NAD(+)] to synthesize sn-glycerol 3-phosphate. Second, the mitochondrial outer membrane enzyme glycerol-3-phosphate acyltransferase esterifies an acyl-group to the sn-1 position of sn-glycerol 3-phosphate to form 1-acyl-sn-glycerol 3-phosphate (lysophosphatidic acid or LPA). The next three steps are localized to the endoplasmic reticulum membrane. The enzyme 1-acyl-sn-glycerol-3-phosphate acyltransferase converts LPA into phosphatidic acid (1,2-diacyl-sn-glycerol 3-phosphate) by esterifying an acyl-group to the sn-2 position of the glycerol backbone. Next, magnesium-dependent phosphatidate phosphatase catalyzes the conversion of phosphatidic acid into diacylglycerol. Last, the enzyme diacylglycerol O-acyltransferase synthesizes triacylglycerol from diacylglycerol and a fatty acyl-CoA.

Reactions
1. NADH + Dihydroxyacetone phosphate + Hydrogen Ion => NAD + Glycerol 3-phosphate; catalyst: Glycerol-3-phosphate dehydrogenase [NAD(+)], cytoplasmic (GPD1)
2. gamma-Linolenoyl-CoA + Glycerol 3-phosphate => Coenzyme A + LPA(18:3(6Z,9Z,12Z)/0:0); catalyst: Dihydroxyacetone phosphate acyltransferase (GNPAT)
3. Transport: LPA(18:3(6Z,9Z,12Z)/0:0) [Mitochondrial Outer Membrane] => LPA(18:3(6Z,9Z,12Z)/0:0) [Endoplasmic Reticulum Membrane]
4. LPA(18:3(6Z,9Z,12Z)/0:0) + gamma-Linolenoyl-CoA => Coenzyme A + PA(18:3(6Z,9Z,12Z)/18:3(6Z,9Z,12Z)); catalyst: 1-acyl-sn-glycerol-3-phosphate acyltransferase alpha (AGPAT1)
5. Water + PA(18:3(6Z,9Z,12Z)/18:3(6Z,9Z,12Z)) => DG(18:3(6Z,9Z,12Z)/18:3(6Z,9Z,12Z)/0:0) + Phosphate; catalyst: Lipin 1 (LPIN1)
6. DG(18:3(6Z,9Z,12Z)/18:3(6Z,9Z,12Z)/0:0) + Adrenoyl-CoA => Coenzyme A + TG(18:3(6Z,9Z,12Z)/18:3(6Z,9Z,12Z)/22:4(7Z,10Z,13Z,16Z)); catalyst: Diacylglycerol O-acyltransferase 1 (DGAT1)

Linked pathways
Glycolysis via Dihydroxyacetone phosphate

Proteins
Glycerol-3-phosphate dehydrogenase [NAD(+)], cytoplasmic (GPD1, Q5EA88); Dihydroxyacetone phosphate acyltransferase (GNPAT, A4IF87); Lipin 1 (LPIN1, E1BPE8); Diacylglycerol O-acyltransferase 1 (DGAT1, Q8MK44); 1-acyl-sn-glycerol-3-phosphate acyltransferase alpha (AGPAT1, Q95JH2)

Metabolites
Adrenoyl-CoA; Coenzyme A; DG(18:3(6Z,9Z,12Z)/18:3(6Z,9Z,12Z)/0:0); Dihydroxyacetone phosphate; Glycerol 3-phosphate; Hydrogen Ion; LPA(18:3(6Z,9Z,12Z)/0:0); NAD; NADH; PA(18:3(6Z,9Z,12Z)/18:3(6Z,9Z,12Z)); Phosphate; TG(18:3(6Z,9Z,12Z)/18:3(6Z,9Z,12Z)/22:4(7Z,10Z,13Z,16Z)); Water; gamma-Linolenoyl-CoA

References
PMID 8944226

Pathway: De Novo Triacylglycerol Biosynthesis TG(18:3(6Z,9Z,12Z)/18:3(6Z,9Z,12Z)/22:4(7Z,10Z,13Z,16Z)) (SMP0075625, PW076641)